EMBL GEMs Peptoniphilus timonensis JC401: Fatty acid synthesis
Organism: Peptoniphilus timonensis JC401
5 reactions.
The model file names no subsystems; reactions are grouped by the subsystem or pathway that their identifiers have in BiGG, VMH, KEGG or MetaCyc, so a group may be only a fragment of its pathway.

reaction | equation | compartment | EC | gene rule | PMID
Fatty acid biosynthesis (n-C14:0) | Dodecanoyl-ACP (n-C12:0ACP) + 3 H+ + Malonyl-[acyl-carrier protein] + 2 Nicotinamide adenine dinucleotide phosphate - reduced => Acyl carrier protein + CO2 + H2O + Myristoyl-ACP (n-C14:0ACP) + 2 Nicotinamide adenine dinucleotide phosphate | cytosol | - | - | -
Fatty acid biosynthesis (n-C16:0) | 3 H+ + Malonyl-[acyl-carrier protein] + Myristoyl-ACP (n-C14:0ACP) + 2 Nicotinamide adenine dinucleotide phosphate - reduced => Acyl carrier protein + CO2 + H2O + 2 Nicotinamide adenine dinucleotide phosphate + Palmitoyl-ACP (n-C16:0ACP) | cytosol | - | - | -
Fatty acid biosynthesis (n-C18:0) | 3 H+ + Malonyl-[acyl-carrier protein] + 2 Nicotinamide adenine dinucleotide phosphate - reduced + Palmitoyl-ACP (n-C16:0ACP) => Acyl carrier protein + CO2 + H2O + 2 Nicotinamide adenine dinucleotide phosphate + Octadecanoyl-ACP (n-C18:0ACP) | cytosol | - | - | -
Fatty acid biosynthesis (n-C18:1) | 2 H+ + Malonyl-[acyl-carrier protein] + Nicotinamide adenine dinucleotide phosphate - reduced + Palmitoyl-ACP (n-C16:0ACP) => Acyl carrier protein + CO2 + H2O + Nicotinamide adenine dinucleotide phosphate + Cis-octadec-11-enoyl-[acyl-carrier protein] (n-C18:1) | cytosol | - | - | -
Fatty acid biosynthesis (n-C16:1) | 2 H+ + Malonyl-[acyl-carrier protein] + Myristoyl-ACP (n-C14:0ACP) + Nicotinamide adenine dinucleotide phosphate - reduced => Acyl carrier protein + CO2 + H2O + Cis-hexadec-9-enoyl-[acyl-carrier protein] (n-C16:1) + Nicotinamide adenine dinucleotide phosphate | cytosol | - | - | -